Pathway: Quorum sensing - Clostridium acetobutylicum ATCC 824
KEGG pathway cac02024
Organism: Clostridium acetobutylicum ATCC 824 (Prokaryotes > Bacteria > Clostridia > Clostridium)
The steps and any description are KEGG's general ones. This genome's genes are matched to them by orthology.
Class: Cellular Processes > Cellular community - prokaryotes

## Interactions and regulation (reference wiring, genes placed by orthology)
* agrC activates agrA by phosphorylation.
* agrA induces expression of agrA, agrC and agrB.
* agrA induces expression of CA_P0073 [blpA] and CA_P0074 [blpB].
* CA_C2942 [luxS] is linked to R-THMF (relation type not given).
* agrB is linked to agrC via GBAP.

## Genes
* CA_C2942: S-ribosylhomocysteinase [K07173; EC 4.4.1.21]
* CA_C1834: host factor I protein Hfq [K03666]
* parB (CA_C3163): anthranilate synthase I [K01657; EC 4.1.3.27]
* pabA (CA_C3162): para-aminobenzoate synthase II [K01658; EC 4.1.3.27]
* kdpE (CA_C3677): KDP operon transcriptional regulatory protein KdpE [K07667]
* crp (CA_P0082): CRP (cyclic AMP receptor protein) regulatory protein [K10914]
* manB (CA_C0332): beta-mannanase [K01218; EC 3.2.1.78]
* ribD (CA_C0590): bifunctional pirimidine deaminase/pirimidine reductase [K11752; EC 3.5.4.26, 1.1.1.193]
* CA_C3547: hypothetical protein [K09936]
* agrB (CA_C0078): accessory gene regulator protein [K07813]
* agrC (CA_C0080): histidine kinase-like ATPase [K07706; EC 2.7.13.3]
* agrA (CA_C0081): accessory gene regulator protein A [K07707]
* CA_C3634: oligopeptide ABC transporter substrate-binding protein [K15580]
* oppA (CA_C3632): oligopeptide ABC transporter substrate-binding protein [K15580]
* CA_C3640: peptide ABC transporter substrate-binding protein [K15580]
* CA_C2667: peptide ABC transporter substrate-binding protein [K15580]
* CA_C3638: oligopeptide ABC transporter permease [K15581]
* oppB (CA_C3631): oligopeptide ABC transporter permease [K15581]
* CA_C3644: oligopeptide ABC transporter permease [K15581]
* CA_C3637: oligopeptide ABC transporter permease [K15582]
* oppC (CA_C3630): oligopeptide ABC transporter permease [K15582]
* CA_C3643: oligopeptide ABC transporter permease [K15582]
* CA_C3642: oligopeptide ABC transporter ATPase [K15583]
* oppD (CA_C3629): oligopeptide ABC transporter ATPase [K15583]
* CA_C3636: oligopeptide ABC transporter ATPase [K15583]
* oppF (CA_C3628): oligopeptide ABC transporter ATPase [K10823]
* CA_C3641: oligopeptide ABC transporter ATPase [K10823]
* CA_C3635: oligopeptide ABC transporter ATPase [K10823]
* CA_P0073: ABC ATPase containing transporter [K20344]
* CA_P0074: hypothetical protein [K20345]
* appA (CA_C0176): oligopeptide-binding protein [K02035]
* CA_C3179: oligopeptide ABC transporter substrate-binding protein [K02035]
* appB (CA_C0177): oligopeptide transport permease [K02033]
* oppB (CA_C2375): oligopeptide ABC transporter permease [K02033]
* CA_C3180: oligopeptide ABC transporter permease [K02033]
* appC (CA_C0178): oligopeptide transport permease [K02034]
* oppC (CA_C2374): oligopeptide ABC transporter permease [K02034]
* CA_C3181: oligopeptide ABC transporter permease [K02034]
* CA_C3182: oligopeptide ABC transporter ATPase [K02031]
* appD (CA_C0179): oligopeptide transport ATP-binding protein [K02031]
* CA_C3183: oligopeptide ABC transporter ATPase [K02032]
* appF (CA_C0180): oligopeptide ABC transporter ATP-binding protein [K02032]
* spoIIIJ (CA_C3736): inner membrane protein translocase YidC [K03217]
* secE (CA_C3150): preprotein translocase subunit SecE [K03073]
* secG (CA_C0714): preprotein translocase subunit SecG [K03075]
* secY (CA_C3113): preprotein translocase subunit SecY [K03076]
* yajC (CA_C2281): preprotein translocase subunit YajC [K03210]
* secA (CA_C2846): preprotein translocase subunit SecA [K03070; EC 7.4.2.8]
* ftsY (CA_C1752): signal recognition particle GTPase FtsY [K03110]
* ffh (CA_C1754): signal recognition particle GTPase Ffh [K03106; EC 3.6.5.4]
* CA_C2071: Spo0A protein [K07699]
* phlc (CA_P0148): phospholipase C [K01114; EC 3.1.4.3]
* CA_C1019: phospholipase C family protein [K01114; EC 3.1.4.3]
